alkane oxidation in an organism or community that the file does not name
Subsystem of B_producta (DriesClose/Validation-PaRMMoSaHN), a genome-scale metabolic model of an organism or community that the file does not name. It holds 23 reactions and 2 genes.

1. 2,5-dioxopentanoate:NADP+ 5-oxidoreductase (rxn00196_c0), EC 1.2.1.3, 1.1.1.70
   H2O + NADP + 2,5-Dioxopentanoate ⇌ 2 H+ + 2-Oxoglutarate + NADPH  (cytosol)
   Genes: OCPOBL_10960 or OCPOBL_13455
   KEGG R00264; MetaNetX MNXR106443

2. Acetaldehyde:NAD+ oxidoreductase (rxn00506_c0), EC 1.2.1.3, 1.1.1.70
   H2O + NAD + Acetaldehyde → 2 H+ + NADH + Acetate  (cytosol)
   Genes: OCPOBL_10960 or OCPOBL_13455
   KEGG R00710; MetaNetX MNXR95749

3. 3-aminopropanal:NAD+ oxidoreductase (rxn00653_c0), EC 1.2.1.3, 1.1.1.70
   2 H+ + NADH + beta-Alanine ⇌ H2O + NAD + 3-Aminopropanal  (cytosol)
   Genes: OCPOBL_10960 or OCPOBL_13455
   KEGG R00904; MetaNetX MNXR95748

4. D-Glyceraldehyde:NAD+ oxidoreductase (rxn01286_c0), EC 1.2.1.3, 1.1.1.70
   H2O + NAD + D-Glyceraldehyde → 2 H+ + NADH + Glycerate  (cytosol)
   Genes: OCPOBL_10960 or OCPOBL_13455
   KEGG R01752; MetaNetX MNXR100310

5. 4-Aminobutyraldehyde:NAD+ oxidoreductase (rxn01459_c0), EC 1.2.1.3, 1.1.1.70
   H2O + NADP + 4-Aminobutanal → 2 H+ + NADPH + GABA  (cytosol)
   Genes: OCPOBL_10960 or OCPOBL_13455
   KEGG R01986; MetaNetX MNXR94991

6. 4-aminobutanal:NAD+ 1-oxidoreductase (rxn01851_c0), EC 1.2.1.3, 1.1.1.70
   H2O + NAD + 4-Aminobutanal → 2 H+ + NADH + GABA  (cytosol)
   Genes: OCPOBL_10960 or OCPOBL_13455
   KEGG R02549; MetaNetX MNXR95191

7. Indole-3-acetaldehyde:NAD+ oxidoreductase (rxn01937_c0), EC 1.2.1.3, 1.1.1.70
   H2O + NAD + Indoleacetaldehyde ⇌ 2 H+ + NADH + Indoleacetate  (cytosol)
   Genes: OCPOBL_10960 or OCPOBL_13455
   KEGG R02678; MetaNetX MNXR95744

8. 2-Propyn-1-al:NAD+ oxidoreductase (rxn02106_c0), EC 1.2.1.3, 1.1.1.70
   H2O + NAD + 2-Propyn-1-al ⇌ 2 H+ + NADH + Propynoate  (cytosol)
   Genes: OCPOBL_10960 or OCPOBL_13455
   KEGG R02940; MetaNetX MNXR107839

9. D-Glucuronolactone:NAD+ oxidoreductase (rxn02122_c0), EC 1.2.1.3, 1.1.1.70
   2 H2O + NAD + Glucurone → 3 H+ + NADH + D-Glucarate  (cytosol)
   Genes: OCPOBL_10960 or OCPOBL_13455
   KEGG R02957; MetaNetX MNXR95753

10. 4-Trimethylammoniobutanal:NAD+ 1-oxidoreductase (rxn02350_c0), EC 1.2.1.3, 1.1.1.70
   H2O + NAD + 4-Trimethylammoniobutanal ⇌ 2 H+ + NADH + gamma-butyrobetaine  (cytosol)
   Genes: OCPOBL_10960 or OCPOBL_13455
   KEGG R03283; MetaNetX MNXR108074

11. 3,4-Dihydroxyphenylacetaldehyde:NAD+ oxidoreductase (rxn02364_c0), EC 1.2.1.3, 1.1.1.70
   H2O + NAD + Protocatechuatealdehyde ⇌ 2 H+ + NADH + Homoprotocatechuate  (cytosol)
   Genes: OCPOBL_10960 or OCPOBL_13455
   KEGG R03300; MetaNetX MNXR94831

12. (S)-Methylmalonate semialdehyde:NAD+ oxidoreductase (rxn02729_c0), EC 1.2.1.3, 1.1.1.70
   H2O + NAD + 3-Oxo-2-methylpropanoate ⇌ 2 H+ + NADH + Methylmalonate  (cytosol)
   Genes: OCPOBL_10960 or OCPOBL_13455

13. Imidazole acetaldehyde:NAD+ oxidoreductase (rxn02853_c0), EC 1.2.1.3, 1.1.1.70
   H2O + NAD + Imidazole acetaldehyde ⇌ 2 H+ + NADH + 4-Imidazoleacetate  (cytosol)
   Genes: OCPOBL_10960 or OCPOBL_13455
   KEGG R04065; MetaNetX MNXR95745

14. 3alpha,7alpha-Dihydroxy-5beta-cholestan-26-al:NAD+ oxidoreductase (rxn03106_c0), EC 1.2.1.3, 1.1.1.70
   H2O + NAD + 3alpha,7alpha-Dihydroxy-5beta-cholestan-26-al ⇌ 2 H+ + NADH + 3alpha,7alpha-Dihydroxy-5beta-cholestanate  (cytosol)
   Genes: OCPOBL_10960 or OCPOBL_13455
   KEGG R04506; MetaNetX MNXR108934

15. 3,4-Dihydroxymandelaldehyde:NAD+ oxidoreductase (rxn03335_c0), EC 1.2.1.3, 1.1.1.70
   H2O + NAD + 3,4-Dihydroxymandelaldehyde ⇌ 2 H+ + NADH + Dihydroxymandelic acid  (cytosol)
   Genes: OCPOBL_10960 or OCPOBL_13455
   KEGG R04882; MetaNetX MNXR109188

16. 3-Methoxy-4-hydroxyphenylglycolaldehyde:NAD+ oxidoreductase (rxn03343_c0), EC 1.2.1.3, 1.1.1.70
   H2O + NAD + 3-Methoxy-4-hydroxyphenylglycolaldehyde ⇌ 2 H+ + NADH + Vanillylmandelic acid  (cytosol)
   Genes: OCPOBL_10960 or OCPOBL_13455
   KEGG R04891; MetaNetX MNXR109196

17. 5-Hydroxyindoleacetaldehyde:NAD+ oxidoreductase (rxn03354_c0), EC 1.2.1.3, 1.1.1.70
   H2O + NAD + 5-Hydroxyindoleacetaldehyde ⇌ 2 H+ + NADH + 5-Hydroxyindoleacetate  (cytosol)
   Genes: OCPOBL_10960 or OCPOBL_13455
   KEGG R04903; MetaNetX MNXR109205

18. N4-Acetylaminobutanal:NAD+ oxidoreductase (rxn03423_c0), EC 1.2.1.3, 1.1.1.70
   H2O + NAD + N4-Acetylaminobutanal ⇌ 2 H+ + NADH + 4-Acetamidobutanoate  (cytosol)
   Genes: OCPOBL_10960 or OCPOBL_13455
   KEGG R05050; MetaNetX MNXR101805

19. Chloroacetaldehyde:NAD+ oxidoreductase (rxn03598_c0), EC 1.2.1.3, 1.1.1.70
   H2O + NAD + 2-Chloroethanal ⇌ 2 H+ + NADH + Chloroacetic acid  (cytosol)
   Genes: OCPOBL_10960 or OCPOBL_13455
   KEGG R05286; MetaNetX MNXR109457

20. Aldehyde:NAD+ oxidoreductase (rxn04234_c0), EC 1.2.1.3, 1.1.1.70
   H2O + NAD + Perillaldehyde ⇌ 2 H+ + NADH + Perillic acid  (cytosol)
   Genes: OCPOBL_10960 or OCPOBL_13455
   KEGG R06366; MetaNetX MNXR110183

21. 1-octanal dehydrogenase (NAD+) (rxn09975_c0), EC 1.2.1.3, 1.1.1.70
   H2O + NAD + octanal ⇌ 2 H+ + NADH + octanoate  (cytosol)
   Genes: OCPOBL_10960 or OCPOBL_13455
   MetaNetX MNXR95760

22. fatty aldehyde dehydrogenase (rxn19124_c0), EC 1.2.1.3, 1.1.1.70
   H2O + NAD + 1-Octanal ⇌ 2 H+ + NADH + octanoate  (cytosol)
   Genes: OCPOBL_10960 or OCPOBL_13455

23. 3-Butyn-1-al:NAD+ oxidoreductase (rxn33160_c0), EC 1.2.1.3, 1.1.1.70
   H2O + NAD + 3-Butyn-1-al ⇌ 2 H+ + NADH + 3-Butynoate  (cytosol)
   Genes: OCPOBL_10960 or OCPOBL_13455